Path2Models BMID000000142006: Phenylalanine metabolism
Organism: Bifidobacterium animalis subsp. lactis BLC1
5 reactions and 3 genes.
The model assigns no subsystems; reactions are grouped by the KEGG pathway of their KEGG reaction, so a group may be only a fragment of its pathway. Arrows are two-way because the pipeline did not curate directions.

1. L-Phenylalanine:2-oxoglutarate aminotransferase, EC 2.6.1.1, 2.6.1.24, 2.6.1.42, 2.6.1.5, 2.6.1.57, 2.6.1.58, 2.6.1.60, 2.6.1.7, 2.6.1.9
   2-oxoglutarate + L-phenylalanine ⇌ keto-phenylpyruvate + L-glutamate  (intracellular)
   Genes: BLC1_1186 or BLC1_0246

2. L-phenylalanine:NAD+ oxidoreductase (deaminating), EC 1.4.1.20, 1.4.1.9
   H2O + NAD(+) + L-phenylalanine ⇌ H(+) + NADH(2-) + NH4(+) + keto-phenylpyruvate  (intracellular)
   Genes: BLC1_0246 or BLC1_1186

3. acetaldehyde:NAD+ oxidoreductase (CoA-acetylating), EC 1.2.1.10
   H(+) + NADH(2-) + acetyl-CoA(4-) ⇌ CoA + acetaldehyde + NAD(+)  (intracellular)
   Genes: BLC1_0360

4. L-Phenylalanine:oxygen oxidoreductase (deaminating), EC 1.4.3.2
   H2O + dioxygen + L-phenylalanine ⇌ NH4(+) + keto-phenylpyruvate + hydrogen peroxide  (intracellular)
   Genes: BLC1_0246 or BLC1_1186

5. L-phenylalanine:pyruvate aminotransferase, EC 2.6.1.58
   pyruvate + L-phenylalanine ⇌ keto-phenylpyruvate + L-alanine zwitterion  (intracellular)
   Genes: BLC1_0246 or BLC1_1186